AGORA2 Escherichia coli O104 H4 str Ec11 9990: Flavonoid, isoflavonoid, and polyphenol metabolism
Organism: Escherichia coli O104 H4 str Ec11 9990
24 reactions and 22 genes.

1. S-Adenosyl-L-methionine:zymosterol C-methyltransferase
   S-Adenosyl-L-methionine + zymosterol ⇌ S-Adenosyl-L-homocysteine + Fecosterol + H+  (cytosol)
   Genes: AK816_RS10395 or WP_000816232.1

2. S-Adenosyl-L-methionine: Cycloartenol Methyltransferase
   S-Adenosyl-L-methionine + Cycloartenol ⇌ 24-Methylenecycloartanol + S-Adenosyl-L-homocysteine + H+  (cytosol)
   Genes: WP_000816232.1 or AK816_RS10395

3. S-Adenosyl-L-methionine:cytochrome-c-L-lysine N6-methyltransferase
   Protein N6,N6-dimethyl-L-lysine + S-Adenosyl-L-methionine ⇌ Protein N6,N6,N6-trimethyl-L-lysine + S-Adenosyl-L-homocysteine  (cytosol)
   Genes: AK816_RS07380

4. S-Adenosyl-L-methionine:calmodulin-L-lysine N6-methyltransferase
   S-Adenosyl-L-methionine + Calmodulin L-lysine ⇌ S-Adenosyl-L-homocysteine + Calmodulin N6-methyl-L-lysine + H+  (cytosol)
   Genes: AK816_RS07380

5. S-adenosyl-L-methionine:16-methoxy-2,3-dihydro-3-hydroxytabersonine N-methyltransferase
   16-Methoxy-2,3-dihydro-3-hydroxytabersonine + S-Adenosyl-L-methionine ⇌ S-Adenosyl-L-homocysteine + Deacetoxyvindoline + H+  (cytosol)
   Genes: WP_000805455.1 or AK816_RS20455

6. S-Adenosyl-L-methionine:5,7,4-trihydroxyflavone 4-O-methyltransferase
   S-Adenosyl-L-methionine + Apigenin ⇌ Acacetin + S-Adenosyl-L-homocysteine + H+  (cytosol)
   Genes: AK816_RS03640 or WP_000098911.1

7. hydroxycinnamoyl-CoA:anthocyanidin 3,5-diglucoside 5-O-glucoside-6-O-hydroxycinnamoyltransferase
   Caffeoyl-CoA + Pelargonidin 3,5-di-beta-D-glucoside ⇌ CoA + H+ + Pelargonidin 3-glucoside 5-caffeoylglucoside  (cytosol)
   Genes: AK816_RS15925

8. hydroxycinnamoyl-CoA:anthocyanidin 3,5-diglucoside 5-O-glucoside-6-O-hydroxycinnamoyltransferase
   Caffeoyl-CoA + Delphinidin 3,5-diglucoside ⇌ CoA + Delphinidin 3-glucoside 5-caffoyl-glucoside + H+  (cytosol)
   Genes: AK816_RS15925

9. hydroxycinnamoyl-CoA:anthocyanidin 3,5-diglucoside 5-O-glucoside-6-O-hydroxycinnamoyltransferase
   4-coumaroyl-CoA(4-) + Pelargonidin 3,5-di-beta-D-glucoside ⇌ Pelargonidin 3-O-beta-D-glucoside 5-O-(6-coumaroyl-beta-D-glucoside) + CoA  (cytosol)
   Genes: AK816_RS15925

10. hydroxycinnamoyl-CoA:anthocyanidin 3,5-diglucoside 5-O-glucoside-6-O-hydroxycinnamoyltransferase
   4-coumaroyl-CoA(4-) + Delphinidin 3,5-diglucoside ⇌ Delphinidin 3-O-beta-D-glucoside 5-O-(6-coumaroyl-beta-D-glucoside) + CoA  (cytosol)
   Genes: AK816_RS15925

11. hydroxycinnamoyl-CoA:anthocyanidin 3,5-diglucoside 5-O-glucoside-6-O-hydroxycinnamoyltransferase
   Caffeoyl-CoA + Cyanin ⇌ Cyanidin 3-glucoside 5-caffeoylglucoside + CoA + H+  (cytosol)
   Genes: AK816_RS15925

12. hydroxycinnamoyl-CoA:anthocyanidin 3,5-diglucoside 5-O-glucoside-6-O-hydroxycinnamoyltransferase
   4-coumaroyl-CoA(4-) + Cyanin ⇌ Cyanidin 3-O-beta-D-glucoside 5-O-(6-coumaroyl-beta-D-glucoside) + CoA  (cytosol)
   Genes: AK816_RS15925

13. Kievitone-hydrate hydro-lyase
   Kievitone hydrate ⇌ H2O + Kievitone  (cytosol)
   Genes: AK816_RS01570

14. 4-Methylumbelliferyl-acetate acylhydrolase
   4-Methylumbelliferyl acetate + H2O ⇌ Acetate + H+ + Hymecromone  (cytosol)
   Genes: AK816_RS22315 or WP_000801832.1

15. Malonyl-CoA:anthranilate N-malonyltransferase
   anthranilate + Malonyl-CoA ⇌ CoA + N-Malonylanthranilate  (cytosol)
   Genes: AK816_RS20610 or WP_001186650.1

16. (R)-mandelate:NAD+ 2-oxidoreductase
   NAD+ + (R)-Mandelate ⇌ Benzoylformate + H+ + NADH  (cytosol)
   Genes: WP_000799956.1 or AK816_RS13995 or WP_001289162.1

17. Orsellinate carboxy-lyase
   H+ + Orsellinate ⇌ CO2 + Orcinol  (cytosol)
   Genes: WP_000863197.1

18. quercetin:oxygen 2,3-oxidoreductase (decyclizing)
   O2 + Quercetin ⇌ 2-Protocatechoylphloroglucinolcarboxylate + carbon monoxide  (cytosol)
   Genes: WP_000639066.1

19. (R)-(+)-Citronellal:NAD+ Oxidoreductase
   H2O + NAD+ + (R)-(+)-Citronellal ⇌ Citronellate + 2 H+ + NADH  (cytosol)
   Genes: WP_000799956.1 or AK816_RS13995 or WP_001289162.1

20. (S)-(-)-Citronellal:NAD+ Oxidoreductase
   H2O + NAD+ + (S)-3,7-Dimethyloct-6-enal ⇌ Citronellate + 2 H+ + NADH  (cytosol)
   Genes: WP_000799956.1 or AK816_RS13995 or WP_001289162.1

21. thiomorpholine-3-carboxylate:NADP+ 5,6-oxidoreductase
   NADP+ + Thiomorpholine 3-carboxylate ⇌ 3,4-Dehydrothiomorpholine-3-carboxylate + H+ + NADPH  (cytosol)
   Genes: WP_001028096.1 or AK816_RS24860

22. thiomorpholine-3-carboxylate:NAD+ 5,6-oxidoreductase
   NAD+ + Thiomorpholine 3-carboxylate ⇌ 3,4-Dehydrothiomorpholine-3-carboxylate + H+ + NADH  (cytosol)
   Genes: WP_001028096.1 or AK816_RS24860

23. violaxanthin-neoxanthin isomerase (epoxide-opening)
   Violaxanthin ⇌ Neoxanthin  (cytosol)
   Genes: AK816_RS23580 or AK816_RS19735

24. violaxanthin-neoxanthin isomerase (epoxide-opening)
   9-cis-Neoxanthin ⇌ 9-cis-Violaxanthin  (cytosol)
   Genes: AK816_RS23580 or AK816_RS19735

Genes: AK816_RS10395, WP_000816232.1, AK816_RS07380, AK816_RS15925, AK816_RS01570, AK816_RS22315, WP_000801832.1, AK816_RS20610, WP_001186650.1, WP_000805455.1, AK816_RS20455, WP_000799956.1, AK816_RS13995, WP_001289162.1, WP_000863197.1, WP_000639066.1, AK816_RS03640, WP_000098911.1, WP_001028096.1, AK816_RS24860, AK816_RS23580, AK816_RS19735